beta-Alanine metabolism in Roseomonas mucosa
Subsystem of 207340.11 (emmamglass/ProbioticsAndWomensHealth), a genome-scale metabolic model of Roseomonas mucosa. It holds 6 reactions and 11 genes.
The model file names no subsystems; reactions are grouped by the subsystem or pathway that their identifiers have in BiGG, VMH, KEGG or MetaCyc, so a group may be only a fragment of its pathway.
Gene identifiers with a prefix, such as sld:T261_0279, appear to be sequence matches in KEGG and can belong to other species.

- 3-Aminopropanal + H2O + NAD ⇌ beta-Alanine + NADH + 2 H+ in the cytosol. 3-aminopropanal:NAD+ oxidoreductase (EC 1.2.1.-, 1.2.1.19, 1.2.1.3), encoded by sld:T261_0279 or fsy:FsymDg_1887 or rmuc:FOB66_04205.
- 3-Hydroxypropanoyl-CoA ⇌ H2O + Acrylyl-CoA in the cytosol. 3-Hydroxypropionyl-CoA hydro-lyase (EC 4.2.1.116, 4.2.1.17), encoded by maes:Ga0123461_1721 or dex:HWD60_13890 or rmuc:FOB66_13910 or rmuc:FOB66_06635.
- Acrylyl-CoA + FADH2 → FAD + Propionyl-CoA in the cytosol. Propanoyl-Coa:(Acceptor) 2,3-Oxidoreductase (EC 1.3.99.3), encoded by rpc:RPC_0737 or rmuc:FOB66_02910.
- NAD + CoA + 3-Oxopropanoate ⇌ NADH + CO2 + Acetyl-CoA in the cytosol. 3-Oxopropanoate:NAD+ oxidoreductase (decarboxylating, (EC 1.2.1.18, 1.2.1.27), encoded by ros:CTJ15_00745.
- NADP + CoA + 3-Oxopropanoate ⇌ NADPH + CO2 + Acetyl-CoA in the cytosol. 3-Oxopropanoate:NADP+ oxidoreductase (decarboxylating, (EC 1.2.1.18), encoded by ros:CTJ15_00745.
- H+ + Malonyl-CoA → CO2 + Acetyl-CoA in the cytosol. Malonyl-CoA Decarboxylase (EC 4.1.1.9), encoded by sme:SMa0151.

Genes: sld:T261_0279, fsy:FsymDg_1887, rmuc:FOB66_04205, rpc:RPC_0737, rmuc:FOB66_02910, maes:Ga0123461_1721, dex:HWD60_13890, rmuc:FOB66_13910, rmuc:FOB66_06635, ros:CTJ15_00745, sme:SMa0151